One subsystem of AGORA 1.03 Listeria monocytogenes 4b F2365, a genome-scale metabolic model of Listeria monocytogenes 4b F2365: 4 reactions and 4 genes.

1. Adenine Phosphoribosyltransferase, EC 2.4.2.7, 2.4.2.8
   Adenine + 5-Phospho-alpha-D-ribose 1-diphosphate → AMP + Diphosphate  (cytosol)
   Genes: 265669.14.peg.1535

2. Guanine Phosphoribosyltransferase, EC 2.4.2.22, 2.4.2.7, 2.4.2.8
   Guanine + 5-Phospho-alpha-D-ribose 1-diphosphate → GMP + Diphosphate  (cytosol)
   Genes: 265669.14.peg.231

3. Hypoxanthine Phosphoribosyltransferase (Hypoxanthine), EC 2.4.2.8
   Hypoxanthine + 5-Phospho-alpha-D-ribose 1-diphosphate → IMP + Diphosphate  (cytosol)
   Genes: 265669.14.peg.231

4. uracil phosphoribosyltransferase, EC 2.4.2.9
   5-Phospho-alpha-D-ribose 1-diphosphate + uracil → Diphosphate + UMP  (cytosol)
   Genes: (265669.14.peg.1854 or 265669.14.peg.2501) and 265669.14.peg.1854

Subsystem: Nucleotide salvage pathway